A KEGG organism pathway
Organism: Staphylococcus aureus RF122 (Prokaryotes > Bacteria > Bacilli > Staphylococcus)
Genes are placed on KEGG's reference pathway by orthology. The organism may not use every step.

[Reaction sequence 1]
Step 1: Phosphoenolpyruvate + D-Erythrose 4-phosphate => 2-Dehydro-3-deoxy-D-arabino-heptonate 7-phosphate. Phosphoenolpyruvate + D-Erythrose 4-phosphate + H2O <=> 2-Dehydro-3-deoxy-D-arabino-heptonate 7-phosphate + Orthophosphate (R01826, EC 2.5.1.54). Catalysed by 3-deoxy-7-phosphoheptulonate synthase / chorismate mutase: aroA (SAB1597c).
Step 2: 2-Dehydro-3-deoxy-D-arabino-heptonate 7-phosphate => 3-Dehydroquinate. 2-Dehydro-3-deoxy-D-arabino-heptonate 7-phosphate <=> 3-Dehydroquinate + Orthophosphate (R03083, EC 4.2.3.4). Catalysed by 3-dehydroquinate synthase: aroB (SAB1329c).
Step 3: 3-Dehydroquinate <=> 3-Dehydroshikimate. 3-Dehydroquinate <=> 3-Dehydroshikimate + H2O (R03084, EC 4.2.1.10). Catalysed by 3-dehydroquinate dehydratase I: SAB0760.
Step 4: 3-Dehydroshikimate <=> Shikimate. Shikimate + NADP+ <=> 3-Dehydroshikimate + NADPH + H+ (R02413, EC 1.1.1.25). Catalysed by shikimate dehydrogenase: aroE (SAB1468c).
Step 5: Shikimate => Shikimate 3-phosphate. ATP + Shikimate <=> ADP + Shikimate 3-phosphate (R02412, EC 2.7.1.71). Catalysed by shikimate kinase: SAB1410c.
Step 6: Shikimate 3-phosphate <=> 5-O-(1-Carboxyvinyl)-3-phosphoshikimate. Phosphoenolpyruvate + Shikimate 3-phosphate <=> Orthophosphate + 5-O-(1-Carboxyvinyl)-3-phosphoshikimate (R03460, EC 2.5.1.19). Catalysed by 3-phosphoshikimate 1-carboxyvinyltransferase: aroA (SAB1328c).
Step 7: 5-O-(1-Carboxyvinyl)-3-phosphoshikimate => Chorismate. 5-O-(1-Carboxyvinyl)-3-phosphoshikimate <=> Chorismate + Orthophosphate (R01714, EC 4.2.3.5). Catalysed by chorismate synthase: aroC (SAB1330c).

[Reaction sequence 2]
Step 1: Chorismate => Anthranilate. Chorismate + Ammonia <=> Anthranilate + Pyruvate + H2O (R00985, EC 4.1.3.27). Catalysed by anthranilate synthase component I: trpE (SAB1222); anthranilate synthase component II: trpG (SAB1223). Alternatively: Chorismate + L-Glutamine <=> Anthranilate + Pyruvate + L-Glutamate (R00986, EC 4.1.3.27). Catalysed by anthranilate synthase component I: trpE; anthranilate synthase component II: trpG.
Step 2: Anthranilate <=> N-(5-Phospho-D-ribosyl)anthranilate. N-(5-Phospho-D-ribosyl)anthranilate + Diphosphate <=> Anthranilate + 5-Phospho-alpha-D-ribose 1-diphosphate (R01073, EC 2.4.2.18). Catalysed by anthranilate phosphoribosyltransferase: trpD (SAB1224).
Step 3: N-(5-Phospho-D-ribosyl)anthranilate <=> 1-(2-Carboxyphenylamino)-1-deoxy-D-ribulose 5-phosphate (R03509, EC 5.3.1.24). Catalysed by phosphoribosylanthranilate isomerase: trpF (SAB1226).
Step 4: 1-(2-Carboxyphenylamino)-1-deoxy-D-ribulose 5-phosphate <=> Indoleglycerol phosphate. 1-(2-Carboxyphenylamino)-1-deoxy-D-ribulose 5-phosphate <=> Indoleglycerol phosphate + CO2 + H2O (R03508, EC 4.1.1.48). Catalysed by indole-3-glycerol phosphate synthase: trpC (SAB1225).
Step 5: Indoleglycerol phosphate <=> L-Tryptophan. L-Serine + Indoleglycerol phosphate <=> L-Tryptophan + D-Glyceraldehyde 3-phosphate + H2O (R02722, EC 4.2.1.20). Catalysed by tryptophan synthase alpha chain: trpA (SAB1228); tryptophan synthase beta chain: trpB (SAB1227).

[Reaction sequence 3]
Step 1: Chorismate <=> Prephenate (R01715, EC 5.4.99.5). Catalysed by chorismate mutase: SAB1512c; 3-deoxy-7-phosphoheptulonate synthase / chorismate mutase: aroA.
Step 2: Prephenate => Phenylpyruvate. Prephenate <=> Phenylpyruvate + H2O + CO2 (R01373, EC 4.2.1.51). Catalysed by prephenate dehydratase: SAB1852.
Step 3: Phenylpyruvate <=> L-Phenylalanine. L-Phenylalanine + 2-Oxoglutarate <=> Phenylpyruvate + L-Glutamate (R00694, EC 2.6.1.9). Catalysed by histidinol-phosphate aminotransferase: SAB0673.

[Reaction sequence 4]
Step 1: Chorismate <=> Prephenate. Reaction R01715 (SAB1512c, aroA), as in step 1 of reaction sequence 3.
Step 2: Prephenate <=> 3-(4-Hydroxyphenyl)pyruvate. Prephenate + NAD+ <=> 3-(4-Hydroxyphenyl)pyruvate + CO2 + NADH + H+ (R01728, EC 1.3.1.12). Catalysed by prephenate dehydrogenase: SAB1220c.
Step 3: 3-(4-Hydroxyphenyl)pyruvate <=> L-Tyrosine. L-Tyrosine + 2-Oxoglutarate <=> 3-(4-Hydroxyphenyl)pyruvate + L-Glutamate (R00734, EC 2.6.1.9). Catalysed by histidinol-phosphate aminotransferase: SAB0673.

[Further reactions]
L-Arogenate => L-Phenylalanine. L-Arogenate <=> L-Phenylalanine + H2O + CO2 (R00691, EC 4.2.1.51). Catalysed by prephenate dehydratase: SAB1852.
Indoleglycerol phosphate <=> Indole. Indoleglycerol phosphate <=> Indole + D-Glyceraldehyde 3-phosphate (R02340, EC 4.2.1.20). Catalysed by tryptophan synthase alpha chain: trpA; tryptophan synthase beta chain: trpB.
Indole => L-Tryptophan. L-Serine + Indole <=> L-Tryptophan + H2O (R00674, EC 4.2.1.20). Catalysed by tryptophan synthase alpha chain: trpA; tryptophan synthase beta chain: trpB.

This pathway is Phenylalanine, tyrosine and tryptophan biosynthesis - Staphylococcus aureus RF122.
KEGG pathway sab00400
Class: Metabolism > Amino acid metabolism

[Modules complete in this genome]
Shikimate pathway, phosphoenolpyruvate + erythrose-4P => chorismate (M00022)
Tryptophan biosynthesis, chorismate => tryptophan (M00023)
